# Biosynthesis of cofactors - Bibersteinia trehalosi USDA-ARS-USMARC-189
KEGG pathway btrh01240
Organism: Bibersteinia trehalosi USDA-ARS-USMARC-189 (Prokaryotes > Bacteria > other Gammaproteobacteria > Bibersteinia)
Projected from a reference pathway through KEGG orthologs, so not all of it need apply to this organism.
Class: Pathway map

Heme biosynthesis, plants and bacteria, glutamate => heme (module M00121, complete in this genome)
Step 1: L-Glutamate => L-Glutamyl-tRNA(Glu). tRNA(Glu) + L-Glutamate + ATP <=> L-Glutamyl-tRNA(Glu) + Diphosphate + AMP (R05578, EC 6.1.1.17). Catalysed by glutamyl-tRNA synthetase: F543_5550.
Step 2: L-Glutamyl-tRNA(Glu) => (S)-4-Amino-5-oxopentanoate. L-Glutamyl-tRNA(Glu) + NADPH + H+ <=> (S)-4-Amino-5-oxopentanoate + tRNA(Glu) + NADP+ (R04109, EC 1.2.1.70). Catalysed by glutamyl-tRNA reductase: F543_9240.
Step 3: (S)-4-Amino-5-oxopentanoate => 5-Aminolevulinate. 5-Aminolevulinate <=> (S)-4-Amino-5-oxopentanoate (R02272, EC 5.4.3.8). Catalysed by glutamate-1-semialdehyde 2,1-aminomutase: F543_1310.
Step 4: 5-Aminolevulinate => Porphobilinogen. 2 5-Aminolevulinate <=> Porphobilinogen + 2 H2O (R00036, EC 4.2.1.24). Catalysed by porphobilinogen synthase: F543_2560.
Step 5: Porphobilinogen => Hydroxymethylbilane. 4 Porphobilinogen + H2O <=> Hydroxymethylbilane + 4 Ammonia (R00084, EC 2.5.1.61). Catalysed by hydroxymethylbilane synthase: F543_15250.
Step 6: Hydroxymethylbilane => Uroporphyrinogen III. Hydroxymethylbilane <=> Uroporphyrinogen III + H2O (R03165, EC 4.2.1.75). Catalysed by uroporphyrinogen-III synthase: F543_15240.
Step 7: Uroporphyrinogen III => Coproporphyrinogen III. Uroporphyrinogen III <=> Coproporphyrinogen III + 4 CO2 (R03197, EC 4.1.1.37). Catalysed by uroporphyrinogen decarboxylase: F543_6880.
Step 8: Coproporphyrinogen III => Protoporphyrinogen IX. Coproporphyrinogen III + 2 S-Adenosyl-L-methionine <=> Protoporphyrinogen IX + 2 CO2 + 2 L-Methionine + 2 5'-Deoxyadenosine (R06895, EC 1.3.98.3). Catalysed by oxygen-independent coproporphyrinogen III oxidase: F543_8990.
Step 9: Protoporphyrinogen IX => Protoporphyrin. Protoporphyrinogen IX + 3 Quinone <=> Protoporphyrin + 3 Hydroquinone (R09489, EC 1.3.5.3). Catalysed by menaquinone-dependent protoporphyrinogen oxidase: F543_1470.
Step 10: Protoporphyrin => Heme. Protoporphyrin + Fe2+ <=> Heme + 2 H+ (R00310, EC 4.98.1.1). Catalysed by protoporphyrin/coproporphyrin ferrochelatase: F543_3990.

Menaquinone biosynthesis, chorismate (+ polyprenyl-PP) => menaquinol (module M00116, complete in this genome)
Step 1: Chorismate <=> Isochorismate (R01717, EC 5.4.4.2). Catalysed by menaquinone-specific isochorismate synthase: F543_17450.
Step 2: Isochorismate => 2-Succinyl-5-enolpyruvyl-6-hydroxy-3-cyclohexene-1-carboxylate. Isochorismate + 2-Oxoglutarate <=> 2-Succinyl-5-enolpyruvyl-6-hydroxy-3-cyclohexene-1-carboxylate + CO2 (R08165, EC 2.2.1.9). Catalysed by 2-succinyl-5-enolpyruvyl-6-hydroxy-3-cyclohexene-1-carboxylate synthase: F543_1300.
Step 3: 2-Succinyl-5-enolpyruvyl-6-hydroxy-3-cyclohexene-1-carboxylate => (1R,6R)-6-Hydroxy-2-succinylcyclohexa-2,4-diene-1-carboxylate. 2-Succinyl-5-enolpyruvyl-6-hydroxy-3-cyclohexene-1-carboxylate <=> (1R,6R)-6-Hydroxy-2-succinylcyclohexa-2,4-diene-1-carboxylate + Pyruvate (R08166, EC 4.2.99.20). Catalysed by 2-succinyl-6-hydroxy-2,4-cyclohexadiene-1-carboxylate synthase: F543_1290.
Step 4: (1R,6R)-6-Hydroxy-2-succinylcyclohexa-2,4-diene-1-carboxylate => 2-Succinylbenzoate. 2-Succinylbenzoate + H2O <=> (1R,6R)-6-Hydroxy-2-succinylcyclohexa-2,4-diene-1-carboxylate (R04031, EC 4.2.1.113). Catalysed by o-succinylbenzoate synthase: F543_15040.
Step 5: 2-Succinylbenzoate => 2-Succinylbenzoyl-CoA. ATP + 2-Succinylbenzoate + CoA <=> AMP + Diphosphate + 2-Succinylbenzoyl-CoA (R04030, EC 6.2.1.26). Catalysed by o-succinylbenzoate---CoA ligase: F543_11970.
Step 6: 2-Succinylbenzoyl-CoA => 1,4-Dihydroxy-2-naphthoyl-CoA. 2-Succinylbenzoyl-CoA <=> 1,4-Dihydroxy-2-naphthoyl-CoA + H2O (R07263, EC 4.1.3.36). Catalysed by naphthoate synthase: F543_2490.
Step 7: 1,4-Dihydroxy-2-naphthoyl-CoA => 1,4-Dihydroxy-2-naphthoate. 1,4-Dihydroxy-2-naphthoyl-CoA + H2O <=> 1,4-Dihydroxy-2-naphthoate + CoA (R07262, EC 3.1.2.28). Catalysed by 1,4-dihydroxy-2-naphthoyl-CoA hydrolase: F543_21920.
Step 8: 1,4-Dihydroxy-2-naphthoate + all-trans-Polyprenyl diphosphate => Demethylmenaquinol. all-trans-Polyprenyl diphosphate + 1,4-Dihydroxy-2-naphthoate <=> Demethylmenaquinol + Diphosphate + CO2 (R10757, EC 2.5.1.74). Catalysed by 1,4-dihydroxy-2-naphthoate polyprenyltransferase: F543_4310.
Step 9: Demethylmenaquinol => Menaquinol. Demethylmenaquinol + S-Adenosyl-L-methionine <=> Menaquinol + S-Adenosyl-L-homocysteine (R09736, EC 2.1.1.163). Catalysed by demethylmenaquinone methyltransferase / 2-methoxy-6-polyprenyl-1,4-benzoquinol methylase: F543_1480.

Ubiquinone biosynthesis, prokaryotes, chorismate (+ polyprenyl-PP) => ubiquinol (module M00117, complete in this genome)
Step 1: Chorismate <=> 4-Hydroxybenzoate. 4-Hydroxybenzoate + Pyruvate <=> Chorismate (R01302, EC 4.1.3.40). Catalysed by chorismate lyase: F543_1150.
Step 2: 4-Hydroxybenzoate + all-trans-Polyprenyl diphosphate => 4-Hydroxy-3-polyprenylbenzoate. all-trans-Polyprenyl diphosphate + 4-Hydroxybenzoate <=> 4-Hydroxy-3-polyprenylbenzoate + Diphosphate (R05000, EC 2.5.1.39). Catalysed by 4-hydroxybenzoate polyprenyltransferase: F543_11690.
Step 3: 4-Hydroxy-3-polyprenylbenzoate => 2-Polyprenylphenol. 2-Polyprenylphenol + CO2 <=> 4-Hydroxy-3-polyprenylbenzoate (R04985, EC 4.1.1.98). Catalysed by 4-hydroxy-3-polyprenylbenzoate decarboxylase: F543_3480; flavin prenyltransferase: F543_9930.
Step 4: 2-Polyprenylphenol => 2-Polyprenyl-6-hydroxyphenol. 2-Polyprenylphenol + NADPH + H+ + Oxygen <=> 2-Polyprenyl-6-hydroxyphenol + NADP+ + H2O (R08768, EC 1.14.13.240). Catalysed by 2-polyprenylphenol 6-hydroxylase: F543_14330.
Step 5: 2-Polyprenyl-6-hydroxyphenol => 2-Polyprenyl-6-methoxyphenol. 2-Polyprenyl-6-hydroxyphenol + S-Adenosyl-L-methionine <=> 2-Polyprenyl-6-methoxyphenol + S-Adenosyl-L-homocysteine (R08769, EC 2.1.1.222). Catalysed by 2-polyprenyl-6-hydroxyphenyl methylase / 3-demethylubiquinone-9 3-methyltransferase: F543_13270.
Step 6: 2-Polyprenyl-6-methoxyphenol => 2-Methoxy-6-all-trans-polyprenyl-1,4-benzoquinol. 2-Polyprenyl-6-methoxyphenol + Oxygen <=> 2-Methoxy-6-all-trans-polyprenyl-1,4-benzoquinol + H2O (R12658, EC 1.14.13.-). Catalysed by 2-octaprenyl-6-methoxyphenol hydroxylase: F543_9690.
Step 7: 2-Methoxy-6-all-trans-polyprenyl-1,4-benzoquinol => 5-Methoxy-2-methyl-3-(all-trans-polyprenyl)benzene-1,4-diol. S-Adenosyl-L-methionine + 2-Methoxy-6-all-trans-polyprenyl-1,4-benzoquinol <=> S-Adenosyl-L-homocysteine + 5-Methoxy-2-methyl-3-(all-trans-polyprenyl)benzene-1,4-diol (R09737, EC 2.1.1.201). Catalysed by demethylmenaquinone methyltransferase / 2-methoxy-6-polyprenyl-1,4-benzoquinol methylase: F543_1480.
Step 8: 5-Methoxy-2-methyl-3-(all-trans-polyprenyl)benzene-1,4-diol => 3-Demethylubiquinol. 5-Methoxy-2-methyl-3-(all-trans-polyprenyl)benzene-1,4-diol + Reduced acceptor + Oxygen <=> 3-Demethylubiquinol + Acceptor + H2O (R12067, EC 1.14.99.60). Catalysed by 3-demethoxyubiquinol 3-hydroxylase: F543_21770.
Step 9: 3-Demethylubiquinol => Ubiquinol. S-Adenosyl-L-methionine + 3-Demethylubiquinol <=> S-Adenosyl-L-homocysteine + Ubiquinol (R12657, EC 2.1.1.64). Catalysed by 2-polyprenyl-6-hydroxyphenyl methylase / 3-demethylubiquinone-9 3-methyltransferase: F543_13270.

Tetrahydrofolate biosynthesis, GTP => THF (module M00126, complete in this genome)
Step 1: GTP => Formamidopyrimidine nucleoside triphosphate. GTP + H2O <=> Formamidopyrimidine nucleoside triphosphate (R00428, EC 3.5.4.16). Catalysed by GTP cyclohydrolase IA: F543_9640.
Step 2: Formamidopyrimidine nucleoside triphosphate => 2,5-Diaminopyrimidine nucleoside triphosphate. Formamidopyrimidine nucleoside triphosphate + H2O <=> 2,5-Diaminopyrimidine nucleoside triphosphate + Formate (R05046, EC 3.5.4.16). Catalysed by GTP cyclohydrolase IA: F543_9640.
Step 3: 2,5-Diaminopyrimidine nucleoside triphosphate <=> 2,5-Diamino-6-(5'-triphosphoryl-3',4'-trihydroxy-2'-oxopentyl)-amino-4-oxopyrimidine (R05048, EC 3.5.4.16). Catalysed by GTP cyclohydrolase IA: F543_9640.
Step 4: 2,5-Diamino-6-(5'-triphosphoryl-3',4'-trihydroxy-2'-oxopentyl)-amino-4-oxopyrimidine => 7,8-Dihydroneopterin 3'-triphosphate. 7,8-Dihydroneopterin 3'-triphosphate + H2O <=> 2,5-Diamino-6-(5'-triphosphoryl-3',4'-trihydroxy-2'-oxopentyl)-amino-4-oxopyrimidine (R04639, EC 3.5.4.16). Catalysed by GTP cyclohydrolase IA: F543_9640.
Step 5: 7,8-Dihydroneopterin 3'-triphosphate => Dihydroneopterin phosphate. 7,8-Dihydroneopterin 3'-triphosphate + H2O <=> Dihydroneopterin phosphate + Diphosphate (R04638, EC 3.6.1.67). Catalysed by dihydroneopterin triphosphate diphosphatase: F543_9660.
Step 6: Dihydroneopterin phosphate => 7,8-Dihydroneopterin. Reaction R04621. No gene is listed for this step.
Step 7: 7,8-Dihydroneopterin => 6-(Hydroxymethyl)-7,8-dihydropterin. 7,8-Dihydroneopterin <=> Glycolaldehyde + 6-(Hydroxymethyl)-7,8-dihydropterin (R03504, EC 4.1.2.25). Catalysed by 7,8-dihydroneopterin aldolase/epimerase/oxygenase: F543_21850.
Step 8: 6-(Hydroxymethyl)-7,8-dihydropterin => 6-Hydroxymethyl-7,8-dihydropterin diphosphate. ATP + 6-(Hydroxymethyl)-7,8-dihydropterin <=> AMP + 6-Hydroxymethyl-7,8-dihydropterin diphosphate (R03503, EC 2.7.6.3). Catalysed by 2-amino-4-hydroxy-6-hydroxymethyldihydropteridine diphosphokinase: F543_8500.
Step 9: From the product of step 7: 6-(Hydroxymethyl)-7,8-dihydropterin => Dihydropteroate. 6-(Hydroxymethyl)-7,8-dihydropterin + 4-Aminobenzoate <=> Dihydropteroate + H2O (R03066, EC 2.5.1.15). Catalysed by dihydropteroate synthase: F543_2770.
Step 10: From the product of step 8: 6-Hydroxymethyl-7,8-dihydropterin diphosphate => Dihydropteroate. 6-Hydroxymethyl-7,8-dihydropterin diphosphate + 4-Aminobenzoate <=> Diphosphate + Dihydropteroate (R03067, EC 2.5.1.15). Catalysed by dihydropteroate synthase: F543_2770.
Step 11: Dihydropteroate => Dihydrofolate. ATP + Dihydropteroate + L-Glutamate <=> ADP + Orthophosphate + Dihydrofolate (R02237, EC 6.3.2.12, 6.3.2.17). Catalysed by dihydrofolate synthase / folylpolyglutamate synthase: F543_13570.
Step 12: Dihydrofolate <=> Tetrahydrofolate. Tetrahydrofolate + NAD+ <=> Dihydrofolate + NADH + H+ (R00936, EC 1.5.1.3). Catalysed by dihydrofolate reductase: F543_10320. Alternatively: Tetrahydrofolate + NADP+ <=> Dihydrofolate + NADPH + H+ (R00939, EC 1.5.1.3). Catalysed by dihydrofolate reductase: F543_10320.

Pyrimidine ribonucleotide biosynthesis, UMP => UDP/UTP,CDP/CTP (module M00052, complete in this genome)
Step 1: UMP <=> UDP. ATP + UMP <=> ADP + UDP (R00158, EC 2.7.4.22). Catalysed by uridylate kinase: F543_11600.
Step 2: UDP <=> UTP. ATP + UDP <=> ADP + UTP (R00156, EC 2.7.4.6). Catalysed by nucleoside-diphosphate kinase: F543_18380.
Step 3: UTP => CTP. ATP + UTP + Ammonia <=> ADP + Orthophosphate + CTP (R00571, EC 6.3.4.2). Catalysed by CTP synthase: F543_17850. Alternatively: ATP + UTP + L-Glutamine + H2O <=> ADP + Orthophosphate + CTP + L-Glutamate (R00573, EC 6.3.4.2). Catalysed by CTP synthase: F543_17850.
Step 4: CTP <=> CDP. ATP + CDP <=> ADP + CTP (R00570, EC 2.7.4.6). Catalysed by nucleoside-diphosphate kinase: F543_18380.

Coenzyme A biosynthesis, pantothenate => CoA (module M00120, complete in this genome)
Step 1: Pantothenate => D-4'-Phosphopantothenate. ATP + Pantothenate <=> ADP + D-4'-Phosphopantothenate (R03018, EC 2.7.1.33). Catalysed by type I pantothenate kinase: F543_21130.
Step 2: D-4'-Phosphopantothenate => (R)-4'-Phosphopantothenoyl-L-cysteine. CTP + D-4'-Phosphopantothenate + L-Cysteine <=> CMP + Diphosphate + (R)-4'-Phosphopantothenoyl-L-cysteine (R04231, EC 6.3.2.5). Catalysed by phosphopantothenoylcysteine decarboxylase / phosphopantothenate---cysteine ligase: F543_3200.
Step 3: (R)-4'-Phosphopantothenoyl-L-cysteine => Pantetheine 4'-phosphate. (R)-4'-Phosphopantothenoyl-L-cysteine <=> Pantetheine 4'-phosphate + CO2 (R03269, EC 4.1.1.36). Catalysed by phosphopantothenoylcysteine decarboxylase / phosphopantothenate---cysteine ligase: F543_3200.
Step 4: Pantetheine 4'-phosphate => Dephospho-CoA. ATP + Pantetheine 4'-phosphate <=> Diphosphate + Dephospho-CoA (R03035, EC 2.7.7.3). Catalysed by pantetheine-phosphate adenylyltransferase: F543_7220.
Step 5: Dephospho-CoA => CoA. ATP + Dephospho-CoA <=> ADP + CoA (R00130, EC 2.7.1.24). Catalysed by dephospho-CoA kinase: F543_14300.

Molybdenum cofactor biosynthesis, GTP => molybdenum cofactor (module M00880, complete in this genome)
Step 1: GTP => (8S)-3',8-Cyclo-7,8-dihydroguanosine 5'-triphosphate. GTP + S-Adenosyl-L-methionine + Reduced acceptor <=> (8S)-3',8-Cyclo-7,8-dihydroguanosine 5'-triphosphate + 5'-Deoxyadenosine + L-Methionine + Acceptor (R09394, EC 4.1.99.22). Catalysed by GTP 3',8-cyclase: F543_12810, F543_12820.
Step 2: (8S)-3',8-Cyclo-7,8-dihydroguanosine 5'-triphosphate => Precursor Z. (8S)-3',8-Cyclo-7,8-dihydroguanosine 5'-triphosphate + H2O <=> Precursor Z + Diphosphate (R11372, EC 4.6.1.17). Catalysed by cyclic pyranopterin monophosphate synthase: F543_12830.
Step 3: Precursor Z => Molybdopterin. Precursor Z + 2 Thiocarboxy-[sulfur-carrier protein] <=> Molybdopterin + 2 Sulfur-carrier protein (R09395, EC 2.8.1.12). Catalysed by molybdopterin synthase catalytic subunit: F543_13530.
Step 4: Molybdopterin => Adenylated molybdopterin. ATP + Molybdopterin <=> Diphosphate + Adenylated molybdopterin (R09726, EC 2.7.7.75). Catalysed by molybdopterin adenylyltransferase: F543_21980.
Step 5: Adenylated molybdopterin => Molybdoenzyme molybdenum cofactor. Adenylated molybdopterin + Molybdate <=> Molybdoenzyme molybdenum cofactor + AMP + H2O (R09735, EC 2.10.1.1). Catalysed by molybdopterin molybdotransferase: F543_14940.

Adenine ribonucleotide biosynthesis, IMP => ADP,ATP (module M00049, complete in this genome)
Step 1: IMP => N6-(1,2-Dicarboxyethyl)-AMP. GTP + IMP + L-Aspartate <=> GDP + Orthophosphate + N6-(1,2-Dicarboxyethyl)-AMP (R01135, EC 6.3.4.4). Catalysed by adenylosuccinate synthase: F543_18970.
Step 2: N6-(1,2-Dicarboxyethyl)-AMP => AMP. N6-(1,2-Dicarboxyethyl)-AMP <=> Fumarate + AMP (R01083, EC 4.3.2.2). Catalysed by adenylosuccinate lyase: F543_11710.
Step 3: AMP => ADP. ATP + AMP <=> 2 ADP (R00127, EC 2.7.4.3). Catalysed by adenylate kinase: F543_17530.
Step 4: ADP => ATP. ATP + NDP <=> ADP + Nucleoside triphosphate (R00331, EC 2.7.4.6). Catalysed by nucleoside-diphosphate kinase: F543_18380.

Lipoic acid biosynthesis, plants and bacteria, octanoyl-ACP => dihydrolipoyl-E2/H (module M00881, complete in this genome)
Step 1: Octanoyl-[acp] => [Lipoyl-carrier protein E2]-N6-octanoyl-L-lysine. Octanoyl-[acp] + Lipoyl-carrier protein E2 <=> [Lipoyl-carrier protein E2]-N6-octanoyl-L-lysine + Acyl-carrier protein (R12427, EC 2.3.1.181). Catalysed by lipoyl(octanoyl) transferase: F543_90.
Step 2: [Lipoyl-carrier protein E2]-N6-octanoyl-L-lysine => Enzyme N6-(dihydrolipoyl)lysine. [Lipoyl-carrier protein E2]-N6-octanoyl-L-lysine + [Fe-S] cluster scaffold protein carrying a [4Fe-4S]2+ cluster + 2 S-Adenosyl-L-methionine + 2 Reduced [2Fe-2S] ferredoxin + 8 H+ <=> Enzyme N6-(dihydrolipoyl)lysine + [Fe-S] cluster scaffold protein + 2 Hydrogen sulfide + 4 Fe2+ + 2 L-Methionine + 2 5'-Deoxyadenosine + 2 Oxidized [2Fe-2S] ferredoxin (R12423, EC 2.8.1.8). Catalysed by lipoyl synthase: F543_100.
Step 3: From the substrate of step 1: Octanoyl-[acp] => [Glycine cleavage system H]-N6-octanoyl-L-lysine. Octanoyl-[acp] + Glycine cleavage system H <=> [Glycine cleavage system H]-N6-octanoyl-L-lysine + Acyl-carrier protein (R12428, EC 2.3.1.181). Catalysed by lipoyl(octanoyl) transferase: F543_90.
Step 4: [Glycine cleavage system H]-N6-octanoyl-L-lysine => Dihydrolipoylprotein. [Glycine cleavage system H]-N6-octanoyl-L-lysine + [Fe-S] cluster scaffold protein carrying a [4Fe-4S]2+ cluster + 2 S-Adenosyl-L-methionine + 2 Reduced [2Fe-2S] ferredoxin + 8 H+ <=> Dihydrolipoylprotein + [Fe-S] cluster scaffold protein + 2 Hydrogen sulfide + 4 Fe2+ + 2 L-Methionine + 2 5'-Deoxyadenosine + 2 Oxidized [2Fe-2S] ferredoxin (R12424, EC 2.8.1.8). Catalysed by lipoyl synthase: F543_100.

Riboflavin biosynthesis, plants and bacteria, GTP => riboflavin/FMN/FAD (module M00125, partly present)
Step 1: GTP => 2,5-Diamino-6-(5-phospho-D-ribosylamino)pyrimidin-4(3H)-one. GTP + 4 H2O <=> Formate + 2,5-Diamino-6-(5-phospho-D-ribosylamino)pyrimidin-4(3H)-one + 2 Orthophosphate (R00425, EC 3.5.4.25). Catalysed by 3,4-dihydroxy 2-butanone 4-phosphate synthase / GTP cyclohydrolase II: F543_4790.
Step 2: 2,5-Diamino-6-(5-phospho-D-ribosylamino)pyrimidin-4(3H)-one => 5-Amino-6-(5'-phosphoribosylamino)uracil. 2,5-Diamino-6-(5-phospho-D-ribosylamino)pyrimidin-4(3H)-one + H2O <=> 5-Amino-6-(5'-phosphoribosylamino)uracil + Ammonia (R03459, EC 3.5.4.26). Catalysed by diaminohydroxyphosphoribosylaminopyrimidine deaminase / 5-amino-6-(5-phosphoribosylamino)uracil reductase: F543_4810.
Step 3: 5-Amino-6-(5'-phosphoribosylamino)uracil => 5-Amino-6-(5'-phospho-D-ribitylamino)uracil. 5-Amino-6-(5'-phospho-D-ribitylamino)uracil + NADP+ <=> 5-Amino-6-(5'-phosphoribosylamino)uracil + NADPH + H+ (R03458, EC 1.1.1.193). Catalysed by diaminohydroxyphosphoribosylaminopyrimidine deaminase / 5-amino-6-(5-phosphoribosylamino)uracil reductase: F543_4810.
Step 4: 5-Amino-6-(5'-phospho-D-ribitylamino)uracil => 5-Amino-6-(1-D-ribitylamino)uracil. Reaction R07280. No gene is listed for this step.
Step 5: New starting compound: D-Ribulose 5-phosphate => L-3,4-Dihydroxybutan-2-one 4-phosphate. D-Ribulose 5-phosphate <=> L-3,4-Dihydroxybutan-2-one 4-phosphate + Formate (R07281, EC 4.1.99.12). Catalysed by 3,4-dihydroxy 2-butanone 4-phosphate synthase / GTP cyclohydrolase II: F543_4790.
Step 6: 5-Amino-6-(1-D-ribitylamino)uracil + L-3,4-Dihydroxybutan-2-one 4-phosphate => 6,7-Dimethyl-8-(D-ribityl)lumazine. 5-Amino-6-(1-D-ribitylamino)uracil + L-3,4-Dihydroxybutan-2-one 4-phosphate <=> 6,7-Dimethyl-8-(D-ribityl)lumazine + 2 H2O + Orthophosphate (R04457, EC 2.5.1.78). Catalysed by 6,7-dimethyl-8-ribityllumazine synthase: F543_4780.
Step 7: 6,7-Dimethyl-8-(D-ribityl)lumazine => Riboflavin. 2 6,7-Dimethyl-8-(D-ribityl)lumazine <=> Riboflavin + 5-Amino-6-(1-D-ribitylamino)uracil (R00066, EC 2.5.1.9). Catalysed by riboflavin synthase: F543_4800.
Step 8: Riboflavin => FMN. ATP + Riboflavin <=> ADP + FMN (R00549, EC 2.7.1.26). Catalysed by riboflavin kinase / FMN adenylyltransferase: F543_18000.
Step 9: FMN => FAD. ATP + FMN <=> Diphosphate + FAD (R00161, EC 2.7.7.2). Catalysed by riboflavin kinase / FMN adenylyltransferase: F543_18000.

Pimeloyl-ACP biosynthesis, BioC-BioH pathway, malonyl-ACP => pimeloyl-ACP (module M00572, partly present)
Step 1: Malonyl-[acyl-carrier protein] => Malonyl-[acp] methyl ester. Reaction R09543. No gene is listed for this step.
Step 2: Malonyl-[acp] methyl ester => 3-Ketoglutaryl-[acp] methyl ester. Malonyl-[acp] methyl ester + Malonyl-[acyl-carrier protein] <=> 3-Ketoglutaryl-[acp] methyl ester + CO2 + Acyl-carrier protein (R10115, EC 2.3.1.179, 2.3.1.41). Catalysed by 3-oxoacyl-[acyl-carrier-protein] synthase I: F543_4010, F543_620; 3-oxoacyl-[acyl-carrier-protein] synthase II: F543_650.
Step 3: 3-Ketoglutaryl-[acp] methyl ester => 3-Hydroxyglutaryl-[acp] methyl ester. 3-Ketoglutaryl-[acp] methyl ester + NADPH + H+ <=> 3-Hydroxyglutaryl-[acp] methyl ester + NADP+ (R10116, EC 1.1.1.100). Catalysed by 3-oxoacyl-[acyl-carrier protein] reductase: F543_19930, F543_640.
Step 4: 3-Hydroxyglutaryl-[acp] methyl ester => Enoylglutaryl-[acp] methyl ester. 3-Hydroxyglutaryl-[acp] methyl ester <=> Enoylglutaryl-[acp] methyl ester + H2O (R10117, EC 4.2.1.59). Catalysed by 3-hydroxyacyl-[acyl-carrier-protein] dehydratase: F543_8740.
Step 5: Enoylglutaryl-[acp] methyl ester => Glutaryl-[acp] methyl ester. Enoylglutaryl-[acp] methyl ester + NADPH + H+ <=> Glutaryl-[acp] methyl ester + NADP+ (R10118, EC 1.3.1.10). Catalysed by enoyl-[acyl-carrier protein] reductase I: F543_12620.
Step 6: Glutaryl-[acp] methyl ester => 3-Ketopimeloyl-[acp] methyl ester. Glutaryl-[acp] methyl ester + Malonyl-[acyl-carrier protein] <=> 3-Ketopimeloyl-[acp] methyl ester + CO2 + Acyl-carrier protein (R10119, EC 2.3.1.179, 2.3.1.41). Catalysed by 3-oxoacyl-[acyl-carrier-protein] synthase I: F543_4010, F543_620; 3-oxoacyl-[acyl-carrier-protein] synthase II: F543_650.
Step 7: 3-Ketopimeloyl-[acp] methyl ester => 3-Hydroxypimeloyl-[acp] methyl ester. 3-Ketopimeloyl-[acp] methyl ester + NADPH + H+ <=> 3-Hydroxypimeloyl-[acp] methyl ester + NADP+ (R10120, EC 1.1.1.100). Catalysed by 3-oxoacyl-[acyl-carrier protein] reductase: F543_19930, F543_640.
Step 8: 3-Hydroxypimeloyl-[acp] methyl ester => Enoylpimeloyl-[acp] methyl ester. 3-Hydroxypimeloyl-[acp] methyl ester <=> Enoylpimeloyl-[acp] methyl ester + H2O (R10121, EC 4.2.1.59). Catalysed by 3-hydroxyacyl-[acyl-carrier-protein] dehydratase: F543_8740.
Step 9: Enoylpimeloyl-[acp] methyl ester => Pimeloyl-[acyl-carrier protein] methyl ester. Enoylpimeloyl-[acp] methyl ester + NADPH + H+ <=> Pimeloyl-[acyl-carrier protein] methyl ester + NADP+ (R10122, EC 1.3.1.10). Catalysed by enoyl-[acyl-carrier protein] reductase I: F543_12620.
Step 10: Pimeloyl-[acyl-carrier protein] methyl ester => Pimeloyl-[acyl-carrier protein]. Reaction R09725. No gene is listed for this step.

De novo pyrimidine biosynthesis, glutamine (+ PRPP) => UMP (module M00051, partly present)
Step 1: L-Glutamine => Carbamoyl phosphate. 2 ATP + L-Glutamine + HCO3- + H2O <=> 2 ADP + Orthophosphate + L-Glutamate + Carbamoyl phosphate (R00575, EC 6.3.5.5). Catalysed by carbamoyl-phosphate synthase large subunit: F543_3670; carbamoyl-phosphate synthase small subunit: F543_3680.
Step 2: Carbamoyl phosphate => N-Carbamoyl-L-aspartate. Reaction R01397. No gene is listed for this step.
Step 3: N-Carbamoyl-L-aspartate => (S)-Dihydroorotate. Reaction R01993. No gene is listed for this step.
Step 4: (S)-Dihydroorotate => Orotate. (S)-Dihydroorotate + Fumarate <=> Orotate + Succinate (R01867, EC 1.3.98.1). Catalysed by dihydroorotate dehydrogenase (fumarate): F543_5590. Alternatively: (S)-Dihydroorotate + Quinone <=> Orotate + Hydroquinone (R01868, EC 1.3.5.2). Catalysed by dihydroorotate dehydrogenase: F543_13660.
Step 5: Orotate + 5-Phospho-alpha-D-ribose 1-diphosphate => Orotidine 5'-phosphate. Orotidine 5'-phosphate + Diphosphate <=> Orotate + 5-Phospho-alpha-D-ribose 1-diphosphate (R01870, EC 2.4.2.10). Catalysed by orotate phosphoribosyltransferase: F543_6710.
Step 6: Orotidine 5'-phosphate => UMP. Orotidine 5'-phosphate <=> UMP + CO2 (R00965, EC 4.1.1.23). Catalysed by orotidine-5'-phosphate decarboxylase: F543_12250.

C1-unit interconversion, prokaryotes (module M00140, partly present)
Step 1: Tetrahydrofolate => 5,10-Methylenetetrahydrofolate. 5,10-Methylenetetrahydrofolate + Glycine + H2O <=> Tetrahydrofolate + L-Serine (R00945, EC 2.1.2.1). Catalysed by glycine hydroxymethyltransferase: F543_10990.
Step 2: 5,10-Methylenetetrahydrofolate <=> 5,10-Methenyltetrahydrofolate. 5,10-Methylenetetrahydrofolate + NADP+ <=> 5,10-Methenyltetrahydrofolate + NADPH (R01220, EC 1.5.1.5). Catalysed by methylenetetrahydrofolate dehydrogenase (NADP+) / methenyltetrahydrofolate cyclohydrolase: F543_13370.
Step 3: 5,10-Methenyltetrahydrofolate <=> 10-Formyltetrahydrofolate. 5,10-Methenyltetrahydrofolate + H2O <=> 10-Formyltetrahydrofolate + H+ (R01655, EC 3.5.4.9). Catalysed by methylenetetrahydrofolate dehydrogenase (NADP+) / methenyltetrahydrofolate cyclohydrolase: F543_13370.
Step 4: 10-Formyltetrahydrofolate => Tetrahydrofolate. Reaction R00943. No gene is listed for this step.

Thiamine biosynthesis, archaea, AIR (+ NAD+) => TMP/TPP (module M00896, partly present)
Step 1: Glycine + NAD+ => ADP-5-ethyl-4-methylthiazole-2-carboxylate. Reaction R12026. No gene is listed for this step.
Step 2: ADP-5-ethyl-4-methylthiazole-2-carboxylate => 2-(2-Carboxy-4-methylthiazol-5-yl)ethyl phosphate. Reaction R10711. No gene is listed for this step.
Step 3: New starting compound: Aminoimidazole ribotide => 4-Amino-2-methyl-5-(phosphooxymethyl)pyrimidine. Reaction R03472. No gene is listed for this step.
Step 4: 4-Amino-2-methyl-5-(phosphooxymethyl)pyrimidine => 4-Amino-5-hydroxymethyl-2-methylpyrimidine diphosphate. ATP + 4-Amino-2-methyl-5-(phosphooxymethyl)pyrimidine <=> ADP + 4-Amino-5-hydroxymethyl-2-methylpyrimidine diphosphate (R04509, EC 2.7.4.7). Catalysed by hydroxymethylpyrimidine/phosphomethylpyrimidine kinase: F543_12960.
Step 5: 4-Amino-5-hydroxymethyl-2-methylpyrimidine diphosphate + 2-(2-Carboxy-4-methylthiazol-5-yl)ethyl phosphate => Thiamin monophosphate. 4-Amino-5-hydroxymethyl-2-methylpyrimidine diphosphate + 2-(2-Carboxy-4-methylthiazol-5-yl)ethyl phosphate <=> Thiamin monophosphate + Diphosphate + CO2 (R10712, EC 2.5.1.3). Catalysed by thiamine-phosphate pyrophosphorylase: F543_12970.
Step 6: Thiamin monophosphate => Thiamin diphosphate. ATP + Thiamin monophosphate <=> ADP + Thiamin diphosphate (R00617, EC 2.7.4.16). Catalysed by thiamine-monophosphate kinase: F543_5100.

Further reactions
Uroporphyrinogen III => Precorrin 2. 2 S-Adenosyl-L-methionine + Uroporphyrinogen III <=> 2 S-Adenosyl-L-homocysteine + Precorrin 2 (R03194, EC 2.1.1.107). Catalysed by uroporphyrin-III C-methyltransferase: F543_15230.
Adenylyl-[sulfur-carrier protein] => Thiocarboxy-[sulfur-carrier protein]. [Enzyme]-S-sulfanylcysteine + Adenylyl-[sulfur-carrier protein] + Reduced acceptor <=> AMP + Thiocarboxy-[sulfur-carrier protein] + [Enzyme]-cysteine + Acceptor (R07461, EC 2.8.1.4). Catalysed by tRNA uracil 4-sulfurtransferase: F543_15610.
Coproporphyrin III => Fe-coproporphyrin III. Fe-coproporphyrin III + 2 H+ <=> Coproporphyrin III + Fe2+ (R11329, EC 4.99.1.9). Catalysed by protoporphyrin/coproporphyrin ferrochelatase: F543_3990.
D-Fructose 6-phosphate => D-Mannose 6-phosphate. D-Mannose 6-phosphate <=> D-Fructose 6-phosphate (R00772, EC 5.3.1.8). Catalysed by mannose-6-phosphate isomerase: F543_3550.
D-Glucose 1-phosphate => UDP-glucose. UTP + D-Glucose 1-phosphate <=> Diphosphate + UDP-glucose (R00289, EC 2.7.7.9). Catalysed by UTP--glucose-1-phosphate uridylyltransferase: F543_12180.
2-Oxo-3-hydroxy-4-phosphobutanoate <=> O-Phospho-4-hydroxy-L-threonine. O-Phospho-4-hydroxy-L-threonine + 2-Oxoglutarate <=> 2-Oxo-3-hydroxy-4-phosphobutanoate + L-Glutamate (R05085, EC 2.6.1.52). Catalysed by phosphoserine aminotransferase: F543_12480.
Pyridoxine phosphate => Pyridoxal phosphate. Pyridoxine phosphate + Oxygen <=> Hydrogen peroxide + Pyridoxal phosphate (R00278, EC 1.4.3.5). Catalysed by pyridoxamine 5'-phosphate oxidase: F543_1000.
Thiamine => Thiamin diphosphate. ATP + Thiamine <=> AMP + Thiamin diphosphate (R00619, EC 2.7.6.2). Catalysed by thiamine pyrophosphokinase: F543_6610.
7,8-Diaminononanoate => Dethiobiotin. ATP + 7,8-Diaminononanoate + CO2 <=> ADP + Orthophosphate + Dethiobiotin (R03182, EC 6.3.3.3). Catalysed by dethiobiotin synthetase: F543_12270.
Dethiobiotin => Biotin. Dethiobiotin + Sulfur donor + 2 S-Adenosyl-L-methionine + 2 e- + 2 H+ <=> Biotin + 2 L-Methionine + 2 5'-Deoxyadenosine (R01078, EC 2.8.1.6). Catalysed by biotin synthase: F543_4660.
L-Valine <=> 3-Methyl-2-oxobutanoic acid. L-Valine + 2-Oxoglutarate <=> 3-Methyl-2-oxobutanoic acid + L-Glutamate (R01214, EC 2.6.1.42). Catalysed by branched-chain amino acid aminotransferase: F543_7830.
8-Amino-7-(carboxyamino)nonanoate => Dethiobiotin. 8-Amino-7-(carboxyamino)nonanoate + ATP <=> Dethiobiotin + ADP + Orthophosphate (R12934, EC 6.3.3.3). Catalysed by dethiobiotin synthetase: F543_12270.
D-Ribose 5-phosphate + D-Glyceraldehyde 3-phosphate + L-Glutamine => Pyridoxal phosphate. D-Ribose 5-phosphate + D-Glyceraldehyde 3-phosphate + L-Glutamine <=> Pyridoxal phosphate + L-Glutamate + 3 H2O + Orthophosphate (R10089, EC 4.3.3.6). Catalysed by pyridoxal 5'-phosphate synthase pdxS subunit: F543_15900; pyridoxal 5'-phosphate synthase pdxT subunit: F543_15910.
Chorismate => 4-Amino-4-deoxychorismate. Chorismate + L-Glutamine <=> 4-Amino-4-deoxychorismate + L-Glutamate (R01716, EC 2.6.1.85). Catalysed by para-aminobenzoate synthetase component II: F543_4900; para-aminobenzoate synthetase component I: F543_5490.
4-Amino-4-deoxychorismate => 4-Aminobenzoate. 4-Amino-4-deoxychorismate <=> 4-Aminobenzoate + Pyruvate (R05553, EC 4.1.3.38). Catalysed by 4-amino-4-deoxychorismate lyase: F543_5480.
GTP => 7,8-Dihydroneopterin 3'-triphosphate. GTP + H2O <=> 7,8-Dihydroneopterin 3'-triphosphate + Formate (R00424, EC 3.5.4.16). Catalysed by GTP cyclohydrolase IA: F543_9640.
7,8-Dihydroneopterin 3'-triphosphate => 6-Pyruvoyltetrahydropterin. 7,8-Dihydroneopterin 3'-triphosphate <=> 6-Pyruvoyltetrahydropterin + Triphosphate (R04286, EC 4.2.3.12). Catalysed by 6-pyruvoyltetrahydropterin/6-carboxytetrahydropterin synthase: F543_16010.
4-Methyl-5-(2-phosphooxyethyl)thiazole + 4-Amino-5-hydroxymethyl-2-methylpyrimidine diphosphate => Thiamin monophosphate. 4-Amino-5-hydroxymethyl-2-methylpyrimidine diphosphate + 4-Methyl-5-(2-phosphooxyethyl)thiazole <=> Diphosphate + Thiamin monophosphate (R03223, EC 2.5.1.3). Catalysed by thiamine-phosphate pyrophosphorylase: F543_12970.
NAD+ => NADP+. ATP + NAD+ <=> ADP + NADP+ (R00104, EC 2.7.1.23). Catalysed by NAD+ kinase: F543_15340.
Dihydrofolate <=> Folate. Dihydrofolate + NAD+ <=> Folate + NADH + H+ (R02235, EC 1.5.1.3). Catalysed by dihydrofolate reductase: F543_10320.
Folate => Tetrahydrofolate. Tetrahydrofolate + 2 NAD+ <=> Folate + 2 NADH + 2 H+ (R00937, EC 1.5.1.3). Catalysed by dihydrofolate reductase: F543_10320.
Tetrahydrofolate <=> THF-L-glutamate. ATP + Tetrahydrofolate + L-Glutamate <=> ADP + Orthophosphate + THF-L-glutamate (R00942, EC 6.3.2.17). Catalysed by dihydrofolate synthase / folylpolyglutamate synthase: F543_13570.
Folate => Tetrahydrofolate. Tetrahydrofolate + 2 NADP+ <=> Folate + 2 NADPH + 2 H+ (R00940, EC 1.5.1.3). Catalysed by dihydrofolate reductase: F543_10320.
Dihydrofolate <=> Folate. Dihydrofolate + NADP+ <=> Folate + NADPH + H+ (R02236, EC 1.5.1.3). Catalysed by dihydrofolate reductase: F543_10320.
4-Amino-5-hydroxymethyl-2-methylpyrimidine => 4-Amino-2-methyl-5-(phosphooxymethyl)pyrimidine. ATP + 4-Amino-5-hydroxymethyl-2-methylpyrimidine <=> ADP + 4-Amino-2-methyl-5-(phosphooxymethyl)pyrimidine (R03471, EC 2.7.1.49). Catalysed by hydroxymethylpyrimidine/phosphomethylpyrimidine kinase: F543_12960.
5-(2-Hydroxyethyl)-4-methylthiazole => 4-Methyl-5-(2-phosphooxyethyl)thiazole. ATP + 5-(2-Hydroxyethyl)-4-methylthiazole <=> ADP + 4-Methyl-5-(2-phosphooxyethyl)thiazole (R04448, EC 2.7.1.50). Catalysed by hydroxyethylthiazole kinase: F543_12950.
Enzyme N6-(dihydrolipoyl)lysine <=> Enzyme N6-(lipoyl)lysine. Enzyme N6-(dihydrolipoyl)lysine + NAD+ <=> Enzyme N6-(lipoyl)lysine + NADH + H+ (R07618, EC 1.8.1.4). Catalysed by dihydrolipoyl dehydrogenase: F543_12120, F543_12130.
Pyridoxal <=> Pyridoxal phosphate. ATP + Pyridoxal <=> ADP + Pyridoxal phosphate (R00174, EC 2.7.1.35). Catalysed by pyridoxine kinase: F543_1400.
L-Methionine => S-Adenosyl-L-methionine. Orthophosphate + Diphosphate + S-Adenosyl-L-methionine <=> ATP + L-Methionine + H2O (R00177, EC 2.5.1.6). Catalysed by S-adenosylmethionine synthetase: F543_9330.
Pyridoxine <=> Pyridoxine phosphate. ATP + Pyridoxine <=> ADP + Pyridoxine phosphate (R01909, EC 2.7.1.35). Catalysed by pyridoxine kinase: F543_1400.
L-Cysteine => [Enzyme]-S-sulfanylcysteine. [Enzyme]-cysteine + L-Cysteine <=> [Enzyme]-S-sulfanylcysteine + L-Alanine (R07460, EC 2.8.1.7). Catalysed by cysteine desulfurase: F543_9780.
Octanoic acid => [Lipoyl-carrier protein E2]-N6-octanoyl-L-lysine. ATP + Octanoic acid + Lipoyl-carrier protein E2 <=> [Lipoyl-carrier protein E2]-N6-octanoyl-L-lysine + AMP + Diphosphate (R12429, EC 6.3.1.20). Catalysed by lipoate---protein ligase: F543_21320.
7,8-Dihydrobiopterin => Tetrahydrobiopterin. Tetrahydrobiopterin + NADP+ <=> 7,8-Dihydrobiopterin + NADPH + H+ (R11765, EC 1.5.1.3). Catalysed by dihydrofolate reductase: F543_10320.
THF-polyglutamate <=> THF-polyglutamate. ATP + THF-polyglutamate(n) + L-Glutamate <=> ADP + Orthophosphate + THF-polyglutamate(n+1) (R04241, EC 6.3.2.17). Catalysed by dihydrofolate synthase / folylpolyglutamate synthase: F543_13570.

Modules complete in this genome
Tetrahydrofolate biosynthesis, GTP => THF (M00126)
Adenine ribonucleotide biosynthesis, IMP => ADP,ATP (M00049)
Pyrimidine ribonucleotide biosynthesis, UMP => UDP/UTP,CDP/CTP (M00052)
Menaquinone biosynthesis, chorismate (+ polyprenyl-PP) => menaquinol (M00116)
Ubiquinone biosynthesis, prokaryotes, chorismate (+ polyprenyl-PP) => ubiquinol (M00117)
Coenzyme A biosynthesis, pantothenate => CoA (M00120)
Heme biosynthesis, plants and bacteria, glutamate => heme (M00121)
Lipoic acid biosynthesis, plants and bacteria, octanoyl-ACP => dihydrolipoyl-E2/H (M00881)
Molybdenum cofactor biosynthesis, GTP => molybdenum cofactor (M00880)
Pyridoxal phosphate biosynthesis, R5P + glyceraldehyde-3P + glutamine => pyridoxal-P (M00916)
